Sulfur metabolism in Pseudomonas stutzeri (strain ATCC 17588 / DSM 5190 / CCUG 11256 / JCM 5965 / LMG 11199 / NCIMB 11358 / Stanier 221)
Subsystem of Path2Models BMID000000140218, a genome-scale metabolic model of Pseudomonas stutzeri (strain ATCC 17588 / DSM 5190 / CCUG 11256 / JCM 5965 / LMG 11199 / NCIMB 11358 / Stanier 221). It holds 12 reactions and 11 genes.
The model assigns no subsystems; reactions are grouped by the KEGG pathway of their KEGG reaction, so a group may be only a fragment of its pathway. Arrows are two-way because the pipeline did not curate directions.

- acetate + L-cysteine zwitterion <=> O-acetyl-L-serine zwitterion + hydrogen sulfide in the intracellular. O3-acetyl-L-serine:hydrogen-sulfide 2-amino-2-carboxyethyltransferase (EC 2.5.1.47, 2.5.1.49, 2.5.1.65, 4.2.99.8), encoded by PSTAB_2375 or PSTAB_2654.
- CoA + O-acetyl-L-serine zwitterion <=> acetyl-CoA(4-) + L-serine in the intracellular. acetyl-CoA:L-serine O-acetyltransferase (EC 2.3.1.30), encoded by PSTAB_3072 or PSTAB_3091.
- O-succinyl-L-homoserinate(1-) + hydrogen sulfide <=> homocysteine zwitterion + succinate(2-) in the intracellular. O4-succinyl-L-homoserine:hydrogen sulfide S-(3-amino-3-carboxypropyl)transferase (EC 2.5.1.-, 2.5.1.48, 4.2.99.9), encoded by PSTAB_1684.
- 3 H2O + 3 NADP(+) + hydrogen sulfide <=> 3 H(+) + 3 NADPH + HSO(3)(-) in the intracellular. hydrogen-sulfide:NADP+ oxidoreductase (EC 1.8.1.2, 1.8.2.2), encoded by PSTAB_0899 or PSTAB_2121.
- H(+) + thioredoxin disulfide + adenosine 3',5'-bisphosphate + HSO(3)(-) <=> thioredoxin + 3'-phosphoadenosine-5'-phosphosulfate in the intracellular. adenosine 3',5'-bisphosphate,sulfite:oxidized-thioredoxin oxidoreductase (3'-phosphoadenosine-5'-phosphosulfate -forming) (EC 1.8.4.8), encoded by PSTAB_1927.
- H(+) + 3'-phosphoadenosine-5'-phosphosulfate + ADP <=> adenosine 5'-phosphosulfate + ATP in the intracellular. ATP:adenylylsulfate 3'-phosphotransferase (EC 2.7.1.25), encoded by PSTAB_0954 or PSTAB_0351.
- H(+) + ATP + sulfate <=> diphosphate(3-) + adenosine 5'-phosphosulfate in the intracellular. ATP:sulfate adenylyltransferase (EC 2.7.7.4), encoded by PSTAB_0953 or PSTAB_0954.
- H2O + 3'-phosphoadenosine-5'-phosphosulfate <=> adenosine 5'-phosphosulfate + phosphate in the intracellular. 3'-Phospho-5'-adenylyl sulfate 3'-phosphohydrolase (EC 3.1.3.7), encoded by PSTAB_0351 or PSTAB_0954.
- H(+) + sulfate + ADP <=> adenosine 5'-phosphosulfate + phosphate in the intracellular. ADP:sulfate adenylyltransferase (EC 2.7.7.5), encoded by PSTAB_0953 or PSTAB_0954.
- H2O + adenosine 5'-phosphosulfate <=> 2 H(+) + AMP + sulfate in the intracellular. Adenylylsulfate sulfohydrolase (EC 3.6.2.1), encoded by PSTAB_0953 or PSTAB_0954.
- 8 H(+) + 3 reduced ferredoxin + HSO(3)(-) <=> 3 oxidized ferredoxin + 3 H2O + hydrogen sulfide in the intracellular. Hydrogen-sulfide:ferredoxin oxidoreductase (EC 1.8.7.1), encoded by PSTAB_0899 or PSTAB_2121.
- 3 H2O + hydrogen sulfide + an oxidized electron acceptor <=> 6 H(+) + AH2 + HSO(3)(-) in the intracellular. hydrogen-sulfide:acceptor oxidoreductase (EC 1.8.99.1), encoded by PSTAB_0899 or PSTAB_2121.

Genes: PSTAB_0953, PSTAB_0954, PSTAB_0351, PSTAB_1684, PSTAB_2375, PSTAB_2654, PSTAB_3072, PSTAB_3091, PSTAB_1927, PSTAB_0899, PSTAB_2121